Benzoate degradation in Luteipulveratus mongoliensis
Subsystem of KBase model GCF_001190945.1, a genome-scale metabolic model of Luteipulveratus mongoliensis. It holds 3 reactions and 4 genes.
The model file names no subsystems; reactions are grouped by the subsystem or pathway that their identifiers have in BiGG, VMH, KEGG or MetaCyc, so a group may be only a fragment of its pathway.

1. (S)-3-Hydroxybutanoyl-CoA:NADP+ oxidoreductase (rxn01452_c0), EC 1.1.1.157
   NADP + (S)-3-Hydroxybutyryl-CoA ⇌ NADPH + H+ + Acetoacetyl-CoA  (cytosol)
   Genes: VV02_RS25190 and VV02_RS19330
   KEGG R01976

2. 4-Carboxymethylbut-3-en-4-olide enol-lactonohydrolase (rxn02144_c0), EC 3.1.1.24
   H2O + 3-oxoadipate-enol-lactone → H+ + 3-Oxoadipate  (cytosol)
   Genes: VV02_RS09205
   KEGG R02991

3. 4-oxalocrotonate tautomerase (rxn02788_c0), EC 5.3.2.-, 5.3.2.6
   2-Hydroxymuconate → 4-Oxalocrotonate  (cytosol)
   Genes: VV02_RS05390
   KEGG R03966